One subsystem of Path2Models BMID000000141962, a genome-scale metabolic model of Rothia mucilaginosa (strain DY-18): 45 reactions and 57 genes.
The model assigns no subsystems; reactions are grouped by the KEGG pathway of their KEGG reaction, so a group may be only a fragment of its pathway. Arrows are two-way because the pipeline did not curate directions.

1. D-fructose-1,6-bisphosphate D-glyceraldehyde-3-phosphate-lyase (glycerone-phosphate-forming), EC 4.1.2.13
   D-fructofuranose 1,6-bisphosphate(4-) <=> D-glyceraldehyde 3-phosphate + glycerone phosphate  (intracellular)
   Genes: RMDY18_00820 or MetaCyc_GH63_82_MONOMER
   KEGG R01068, R01070

2. D-glyceraldehyde-3-phosphate:NAD+ oxidoreductase (phosphorylating), EC 1.2.1.12, 1.2.1.13, 1.2.1.59
   H(+) + NADH(2-) + 3-phosphonato-D-glyceroyl phosphate(4-) <=> D-glyceraldehyde 3-phosphate + NAD(+) + phosphate  (intracellular)
   Genes: RMDY18_00600 or RMDY18_11150
   KEGG R01061

3. D-glyceraldehyde-3-phosphate aldose-ketose-isomerase, EC 5.3.1.1
   glycerone phosphate <=> D-glyceraldehyde 3-phosphate  (intracellular)
   Genes: RMDY18_11070 or MetaCyc_GH63_1084_MONOMER
   KEGG R01015

4. D-glyceraldehyde-3-phosphate:NADP+ oxidoreductase (phosphorylating), EC 1.2.1.13, 1.2.1.59
   H(+) + 3-phosphonato-D-glyceroyl phosphate(4-) + NADPH <=> NADP(+) + D-glyceraldehyde 3-phosphate + phosphate  (intracellular)
   Genes: RMDY18_00600 or RMDY18_11150 or MetaCyc_GH63_63_MONOMER or MetaCyc_GH63_1092_MONOMER
   KEGG R01063

5. D-glyceraldehyde 3-phosphate:NADP+ oxidoreductase, EC 1.2.1.9
   H2O + NADP(+) + D-glyceraldehyde 3-phosphate <=> 2 H(+) + 3-phospho-D-glycerate + NADPH  (intracellular)
   Genes: MetaCyc_GH63_63_MONOMER or MetaCyc_GH63_1092_MONOMER
   KEGG R01058

6. 2-Phospho-D-glycerate 2,3-phosphomutase, EC 5.4.2.1, 5.4.2.4
   3-phospho-D-glycerate <=> 2-phospho-D-glycerate  (intracellular)
   Genes: RMDY18_02310 or RMDY18_17340 or MetaCyc_GH63_1709_MONOMER
   KEGG R01518

7. 2-phospho-D-glycerate hydro-lyase (phosphoenolpyruvate-forming), EC 4.2.1.11
   H2O + phosphoenolpyruvate <=> 2-phospho-D-glycerate  (intracellular)
   Genes: RMDY18_16380 or MetaCyc_GH63_1611_MONOMER
   KEGG R00658

8. ATP:3-phospho-D-glycerate 1-phosphotransferase, EC 2.7.2.3
   3-phosphonato-D-glyceroyl phosphate(4-) + ADP <=> 3-phospho-D-glycerate + ATP  (intracellular)
   Genes: RMDY18_11140 or MetaCyc_GH63_1091_MONOMER
   KEGG R01512

9. Ethanol:NADP+ oxidoreductase, EC 1.1.1.1, 1.1.1.184, 1.1.1.191, 1.1.1.2, 1.1.1.21, 1.1.1.215, 1.1.1.263, 1.1.1.265, 1.1.1.283, 1.1.1.71, 1.1.1.72, 1.1.1.79, 1.1.1.91
   H(+) + NADPH + acetaldehyde <=> ethanol + NADP(+)  (intracellular)
   Genes: RMDY18_08320
   KEGG R00746

10. ethanol:NAD+ oxidoreductase, EC 1.1.1.1, 1.1.1.6, 1.1.1.71, 1.1.1.78
   H(+) + NADH(2-) + acetaldehyde <=> ethanol + NAD(+)  (intracellular)
   Genes: RMDY18_08320 or MetaCyc_GH63_820_MONOMER
   KEGG R00754

11. ethanol:cytochrome c oxidoreductase, EC 1.1.2.8
   2 H(+) + 2 ferrocytochrome c + acetaldehyde <=> 2 ferricytochrome c + ethanol  (intracellular)
   Genes: RMDY18_08320
   KEGG R05198

12. ethanol:cytochrome c oxidoreductase, EC 1.1.2.7
   2 H(+) + 2 a reduced cytochrome cL + acetaldehyde <=> ethanol + 2 Cytochrome cL  (intracellular)
   Genes: RMDY18_08320
   KEGG R09127

13. enzyme N6-(dihydrolipoyl)lysine:NAD+ oxidoreductase, EC 1.8.1.4
   H(+) + NADH(2-) + Enzyme N6-(lipoyl)lysine <=> dihydrolipoylprotein + NAD(+)  (intracellular)
   Genes: RMDY18_07290 or RMDY18_15500 or RMDY18_07110 or RMDY18_07280 or RMDY18_02170 or RMDY18_02180 or RMDY18_02190 or RMDY18_07900
   KEGG R07618

14. acetyl-CoA:enzyme N6-(dihydrolipoyl)lysine S-acetyltransferase, EC 2.3.1.12
   dihydrolipoylprotein + acetyl-CoA(4-) <=> CoA + [Dihydrolipoyllysine-residue acetyltransferase] S-acetyldihydrolipoyllysine  (intracellular)
   Genes: RMDY18_02190 or RMDY18_02170 or RMDY18_02180 or RMDY18_07290 or RMDY18_07900 or RMDY18_15500
   KEGG R02569

15. R03270, EC 1.2.4.1
   H(+) + [Dihydrolipoyllysine-residue acetyltransferase] S-acetyldihydrolipoyllysine + Thiamine diphosphate <=> 2-Hydroxyethyl-ThPP + Enzyme N6-(lipoyl)lysine  (intracellular)
   Genes: RMDY18_02170 or RMDY18_02180 or RMDY18_07900 or RMDY18_02190 or RMDY18_07290 or RMDY18_15500
   KEGG R03270

16. pyruvate:thiamin diphosphate acetaldehydetransferase (decarboxylating), EC 1.2.4.1, 2.2.1.6, 4.1.1.1
   H(+) + H(+) + pyruvate + Thiamine diphosphate <=> CO(2) + 2-Hydroxyethyl-ThPP  (intracellular)
   Genes: RMDY18_02170 or RMDY18_02180 or RMDY18_07900 or RMDY18_07490 or RMDY18_07510 or RMDY18_02190 or RMDY18_07290 or RMDY18_15500 or MetaCyc_GH63_250_MONOMER or MetaCyc_GH63_718_MONOMER or MetaCyc_GH63_1122_MONOMER or MetaCyc_GH63_1349_MONOMER or MetaCyc_GH63_1523_MONOMER
   KEGG R00014

17. GTP:oxaloacetate carboxy-lyase (adding GTP;phosphoenolpyruvate-forming), EC 4.1.1.32
   H(+) + oxaloacetate + GTP <=> CO(2) + GDP(2-) + phosphoenolpyruvate  (intracellular)
   Genes: RMDY18_17460 or MetaCyc_GH63_1721_MONOMER
   KEGG R00431

18. ITP:oxaloacetate carboxy-lyase (adding ITP; phosphoenolpyruvate-forming), EC 4.1.1.32, 4.1.1.49
   H(+) + CO(2) + phosphoenolpyruvate + IDP <=> ITP(3-) + oxaloacetate  (intracellular)
   Genes: RMDY18_17460
   KEGG R00726

19. ATP:oxaloacetate carboxy-lyase (transphosphorylating;phosphoenolpyruvate-forming), EC 4.1.1.49
   CO(2) + ADP + phosphoenolpyruvate <=> ATP + oxaloacetate  (intracellular)
   Genes: RMDY18_17460 or MetaCyc_GH63_1721_MONOMER
   KEGG R00341

20. pyruvate:ferredoxin 2-oxidoreductase (CoA-acetylating), EC 1.2.7.-, 1.2.7.1
   H(+) + CO(2) + reduced ferredoxin + acetyl-CoA(4-) <=> CoA + oxidized ferredoxin + pyruvate  (intracellular)
   Genes: RMDY18_02170 or RMDY18_02180 or RMDY18_02190 or RMDY18_07290 or RMDY18_07900 or RMDY18_15500 or MetaCyc_GH63_1850_MONOMER
   KEGG R01196

21. ATP:pyruvate 2-O-phosphotransferase, EC 2.7.1.40
   pyruvate + ATP <=> H(+) + ADP + phosphoenolpyruvate  (intracellular)
   Genes: RMDY18_08360 or MetaCyc_GH63_823_MONOMER
   KEGG R00200

22. (S)-Lactate:NAD+ oxidoreductase, EC 1.1.1.27
   H(+) + NADH(2-) + pyruvate <=> (S)-lactate + NAD(+)  (intracellular)
   Genes: MetaCyc_GH63_1041_MONOMER
   KEGG R00703

23. Acetaldehyde:NAD+ oxidoreductase, EC 1.17.1.4, 1.2.1.18, 1.2.1.19, 1.2.1.21, 1.2.1.22, 1.2.1.24, 1.2.1.28, 1.2.1.3, 1.2.1.31, 1.2.1.32, 1.2.1.36, 1.2.1.39, 1.2.1.41, 1.2.1.46, 1.2.1.47, 1.2.1.48, 1.2.1.5, 1.2.1.69, 1.2.1.8, 1.5.1.12
   H2O + acetaldehyde + NAD(+) <=> 2 H(+) + NADH(2-) + acetate  (intracellular)
   Genes: MetaCyc_GH63_86_MONOMER or MetaCyc_GH63_1196_MONOMER or MetaCyc_GH63_1354_MONOMER
   KEGG R00710

24. Acetate:CoA ligase (AMP-forming), EC 6.2.1.1
   diphosphate(3-) + AMP + acetyl-CoA(4-) <=> CoA + acetate + ATP  (intracellular)
   Genes: RMDY18_18340
   KEGG R00235

25. Acetate:CoA ligase (ADP-forming), EC 6.2.1.13
   CoA + acetate + ATP <=> acetyl-CoA(4-) + ADP + phosphate  (intracellular)
   Genes: RMDY18_18340
   KEGG R00229

26. ATP:D-fructose-6-phosphate 1-phosphotransferase, EC 2.7.1.11
   H(+) + D-fructofuranose 1,6-bisphosphate(4-) + ADP <=> ATP + beta-D-fructofuranose 6-phosphate(2-)  (intracellular)
   Genes: RMDY18_04230 or RMDY18_16120 or MetaCyc_GH63_421_MONOMER
   KEGG R00756, R04779

27. D-Fructose-1,6-bisphosphate 1-phosphohydrolase, EC 3.1.3.11
   H2O + D-fructofuranose 1,6-bisphosphate(4-) <=> beta-D-fructofuranose 6-phosphate(2-) + phosphate  (intracellular)
   Genes: RMDY18_16120 or RMDY18_04230 or MetaCyc_GH63_693_MONOMER or MetaCyc_GH63_1584_MONOMER
   KEGG R00762, R04780

28. alpha-D-Glucose 6-phosphate ketol-isomerase, EC 5.3.1.9
   beta-D-fructofuranose 6-phosphate(2-) <=> alpha-D-glucose 6-phosphate(2-)  (intracellular)
   Genes: RMDY18_05930 or MetaCyc_GH63_587_MONOMER
   KEGG R02740

29. Protein-N(pai)-phosphohistidine:sugar N(pai)-phosphotransferase, EC 2.7.1.69
   2 H(+) + alpha-D-glucose 6-phosphate(2-) + Protein histidine <=> D-glucopyranose + Protein N(pi)-phospho-L-histidine  (intracellular)
   Genes: RMDY18_00840
   KEGG R02738

30. Protein-N(pai)-phosphohistidine:sugar N(pai)-phosphotransferase, EC 2.7.1.69
   2 H(+) + arbutin 6-phosphate + Protein histidine <=> hydroquinone O-beta-D-glucopyranoside + Protein N(pi)-phospho-L-histidine  (intracellular)
   Genes: RMDY18_00840 or RMDY18_05480
   KEGG R05132

31. Protein-N(pai)-phosphohistidine:sugar N(pai)-phosphotransferase, EC 2.7.1.69
   2 H(+) + salicin-6-phosphate + Protein histidine <=> salicin + Protein N(pi)-phospho-L-histidine  (intracellular)
   Genes: RMDY18_00840
   KEGG R04394

32. alpha-D-Glucose 6-phosphate ketol-isomerase, EC 5.1.3.15, 5.3.1.9
   alpha-D-glucose 6-phosphate(2-) <=> beta-D-glucose 6-phosphate(2-)  (intracellular)
   Genes: RMDY18_05930
   KEGG R02739

33. D-glucose-6-phosphate aldose-ketose-isomerase, EC 5.3.1.9
   beta-D-fructofuranose 6-phosphate(2-) <=> beta-D-glucose 6-phosphate(2-)  (intracellular)
   Genes: RMDY18_05930 or MetaCyc_GH63_228_MONOMER or MetaCyc_GH63_274_MONOMER or MetaCyc_GH63_587_MONOMER or MetaCyc_GH63_950_MONOMER
   KEGG R00771, R03321

34. Polyphosphate:D-glucose 6-phosphotransferase, EC 2.7.1.63
   beta-D-glucose + an oligophosphate <=> an oligophosphate + beta-D-glucose 6-phosphate(2-)  (intracellular)
   Genes: RMDY18_13280
   KEGG R02187

35. Polyphosphate:D-glucose 6-phosphotransferase, EC 2.7.1.63
   an oligophosphate + alpha-D-glucose <=> an oligophosphate + alpha-D-glucose 6-phosphate(2-)  (intracellular)
   Genes: RMDY18_13280
   KEGG R02189

36. ATP:alpha-D-glucose 6-phosphotransferase, EC 2.7.1.1, 2.7.1.2
   H(+) + alpha-D-glucose 6-phosphate(2-) + ADP <=> ATP + alpha-D-glucose  (intracellular)
   Genes: RMDY18_13280
   KEGG R01786

37. alpha-D-Glucose 6-phosphate phosphohydrolase, EC 3.1.3.9
   H2O + alpha-D-glucose 6-phosphate(2-) <=> phosphate + alpha-D-glucose  (intracellular)
   Genes: RMDY18_13280
   KEGG R01788

38. ADP:D-glucose 6-phosphotransferase, EC 2.7.1.147
   H(+) + AMP + alpha-D-glucose 6-phosphate(2-) <=> ADP + alpha-D-glucose  (intracellular)
   Genes: RMDY18_13280
   KEGG R09085

39. D-glucose 1-epimerase, EC 5.1.3.3
   beta-D-glucose <=> alpha-D-glucose  (intracellular)
   KEGG R01602

40. alpha-D-Glucose 1-phosphate 1,6-phosphomutase, EC 5.4.2.10, 5.4.2.2, 5.4.2.5, 5.4.2.6, 5.4.2.8
   alpha-D-glucose 6-phosphate(2-) <=> alpha-D-glucose 1-phosphate(2-)  (intracellular)
   KEGG R00959

41. Arbutin 6-phosphate glucohydrolase, EC 3.2.1.86
   H2O + arbutin 6-phosphate <=> hydroquinone + beta-D-glucose 6-phosphate(2-)  (intracellular)
   Genes: RMDY18_09270 or MetaCyc_GH63_912_MONOMER
   KEGG R05133

42. Salicin 6-phosphate glucohydrolase, EC 3.2.1.86
   H2O + salicin-6-phosphate <=> salicyl alcohol + beta-D-glucose 6-phosphate(2-)  (intracellular)
   Genes: RMDY18_09270 or MetaCyc_GH63_912_MONOMER
   KEGG R05134

43. ATP:beta-D-glucose 6-phosphotransferase, EC 2.7.1.1, 2.7.1.2
   H(+) + beta-D-glucose 6-phosphate(2-) + ADP <=> beta-D-glucose + ATP  (intracellular)
   Genes: RMDY18_13280
   KEGG R01600

44. ADP:D-glucose 6-phosphotransferase, EC 2.7.1.147
   H(+) + AMP + beta-D-glucose 6-phosphate(2-) <=> beta-D-glucose + ADP  (intracellular)
   Genes: RMDY18_13280
   KEGG R09086

45. ADP:D-fructose-6-phosphate 1-phosphotransferase, EC 2.7.1.146
   H(+) + AMP + D-fructofuranose 1,6-bisphosphate(4-) <=> ADP + beta-D-fructofuranose 6-phosphate(2-)  (intracellular)
   Genes: RMDY18_04230 or RMDY18_16120
   KEGG R05805, R09084

Subsystem: Glycolysis / Gluconeogenesis